One subsystem of Achromobacter xylosoxidans GCA_001957055.1 (cristalzucsd/Achromobacter_xylosoxidans), a genome-scale metabolic model of Achromobacter xylosoxidans: 13 reactions and 31 genes.
The model file names no subsystems; reactions are grouped by the subsystem or pathway that their identifiers have in BiGG, VMH, KEGG or MetaCyc, so a group may be only a fragment of its pathway.

- ATP + H2O + Sulfate + GTP => Phosphate + GDP + Diphosphate + Adenosine 5'-phosphosulfate in the cytoplasm. Sulfate adenyltransferase (EC 2.7.7.4), encoded by G_OMG87053__46__1 and G_OMG87052__46__1.
- ATP + Adenosine 5'-phosphosulfate => H+ + ADP + 3'-Phosphoadenylyl sulfate in the cytoplasm. Adenylyl-sulfate kinase (EC 2.7.1.25), no gene assigned.
- 3'-Phosphoadenylyl sulfate + Reduced thioredoxin => 2 H+ + Sulfite + Oxidized thioredoxin + Adenosine 3',5'-bisphosphate in the cytoplasm. Phosphoadenylyl-sulfate reductase (thioredoxin) (EC 1.8.4.8), encoded by (G_OMG87054__46__1 and G_OMG83579__46__1) or G_OMG82262__46__1.
- Adenosine 3',5'-bisphosphate + H2O => Phosphate + AMP in the cytoplasm. 3',5'-bisphosphate nucleotidase (EC 3.1.3.7, 3.1.3.97), no gene assigned.
- 5 H+ + Sulfite + 3 NADPH => Hydrogen sulfide + 3 NADP+ + 3 H2O in the cytoplasm. Sulfite reductase (NADPH2) (EC 1.8.1.2), encoded by G_OMG85101__46__1.
- Hydrogen sulfide + O-Acetyl-L-serine => Acetate + H+ + L-Cysteine in the cytoplasm. Cysteine synthase (EC 2.5.1.47, 2.5.1.65), encoded by G_OMG87488__46__1.
- L-Cysteine + H2O => Ammonium + Hydrogen sulfide + Pyruvate in the cytoplasm. Cysteine Desulfhydrase (EC 4.4.1.28, 4.4.1.8, 4.4.1.1), encoded by G_OMG77245__46__1 or G_OMG82614__46__1 or G_OMG82546__46__1 or G_OMG77024__46__1.
- 2-Oxoglutarate + L-Cysteine => L-Glutamate + Mercaptopyruvate in the cytoplasm. Cysteine transaminase (EC 2.6.1.3, 2.6.1.1), encoded by G_OMG80991__46__1 or G_OMG76505__46__1 or G_OMG79704__46__1 or G_OMG82724__46__1 or G_OMG82619__46__1 or G_OMG82619__46__1 or G_OMG86082__46__1 or G_OMG78075__46__1 or G_OMG77590__46__1 or G_OMG76051__46__1 or G_OMG76051__46__1 or G_OMG85016__46__1 or G_OMG77035__46__1.
- Hydrogen cyanide + Mercaptopyruvate => Thiocyanate + H+ + Pyruvate in the cytoplasm. 3-mercaptopyruvate sulfurtransferase (EC 2.8.1.2), encoded by G_OMG87000__46__1.
- Glutaredoxin (reduced) + 3'-Phosphoadenylyl sulfate => 2 H+ + Sulfite + Adenosine 3',5'-bisphosphate + Glutaredoxin (oxidized) in the cytoplasm. Phosphoadenylyl-sulfate reductase (glutaredoxin) (EC 1.8.4.8), encoded by (G_OMG87054__46__1 and G_OMG85044__46__1) or (G_OMG85090__46__1 and G_OMG87054__46__1).
- L-Serine + Acetyl-CoA <=> O-Acetyl-L-serine + CoA in the cytoplasm. Serine O-acetyltransferase (EC 2.3.1.30), encoded by G_OMG77680__46__1.
- Cys Gly + H2O => L-Cysteine + Glycine in the cytoplasm. Alanyl aminopeptidase (cys-gly) (EC 3.4.11.2, 3.4.13.18, 3.4.11.23, 3.4.11.1, 3.4.13.-), encoded by G_OMG87192__46__1 or G_OMG86924__46__1 or G_OMG82131__46__1 or G_OMG82984__46__1.
- D-Cysteine + H2O => Ammonium + Hydrogen sulfide + Pyruvate in the cytoplasm. D-cysteine desulfhydrase (EC 4.4.1.15), encoded by G_OMG87132__46__1.

Subsystem: Cysteine Metabolism